One subsystem of Path2Models BMID000000141956, a genome-scale metabolic model of Methylobacillus flagellatus (strain KT / ATCC 51484 / DSM 6875): 2 reactions and 3 genes.
The model assigns no subsystems; reactions are grouped by the KEGG pathway of their KEGG reaction, so a group may be only a fragment of its pathway. Arrows are two-way because the pipeline did not curate directions.

- H2O + alpha-pinene oxide + NAD(+) <=> H(+) + NADH(2-) + dioxygen + alpha-pinene in the intracellular. alpha-Pinene monooxygenase (EC 1.14.13.-), encoded by Mfla_1784 or Mfla_2144.
- H2O + perillyl aldehyde + NAD(+) <=> 2 H(+) + NADH(2-) + perillate in the intracellular. Aldehyde:NAD+ oxidoreductase (EC 1.2.1.3), encoded by Mfla_1995.

Genes: Mfla_1784, Mfla_2144, Mfla_1995

Subsystem: Limonene and pinene degradation